One subsystem of Brevundimonas-naejangsanensis (paromita98/RECONSTRUCTION-OF-GENOME-SCALE-METABOLIC-MODEL), a genome-scale metabolic model of Brevundimonas naejangsanensis: 6 reactions and 1 gene.

reaction | equation | compartment | EC | gene rule | PMID
alpha,alpha-Trehalose glucohydrolase | H2O + TRHL → 2 D-Glucose | cytosol | 3.2.1.28 | - | -
ATP:D-glucose 6-phosphotransferase | D-Glucose + ATP → H+ + ADP + D-glucose-6-phosphate | cytosol | 2.7.1.1, 2.7.1.2 | NZ_CP032707_1_1500197_1499268 | -
R06103 | H2O + TRHL → 2 ALPHA-D-GLUCOSE | cytosol | 3.2.1.28 | - | -
ATP:alpha-D-glucose 6-phosphotransferase | ATP + ALPHA-D-GLUCOSE → H+ + ADP + 6-O-phosphonato-alpha-D-glucopyranose | cytosol | 2.7.1.1, 2.7.1.2 | NZ_CP032707_1_1500197_1499268 | -
Trehalase | H2O + TRHL → 2 beta-D-Glucose | cytosol | 3.2.1.28 | - | -
ATP:beta-D-glucose 6-phosphotransferase | ATP + beta-D-Glucose → H+ + ADP + beta-D-Glucose 6-phosphate | cytosol | 2.7.1.1, 2.7.1.2 | NZ_CP032707_1_1500197_1499268 | -

Subsystem: trehalose degradation II (cytosolic)